1,2-dichloroethane degradation in Phenylobacterium zucineum
Subsystem of Phenylobacterium-zucineum (paromita98/RECONSTRUCTION-OF-GENOME-SCALE-METABOLIC-MODEL), a genome-scale metabolic model of Phenylobacterium zucineum. It holds 9 reactions and 7 genes.

1. Acetaldehyde:NADP+ oxidoreductase (rxn00507_c0), EC 1.2.1.5
   H2O + NADP + Acetaldehyde -> 2 H+ + NADPH + Acetate  (cytosol)
   Genes: NC_011144_1_1842034_1843413 or NC_011144_1_2233684_2232263 or NC_011144_1_2827572_2826115 or NC_011144_1_3263137_3261725

2. 6-Oxohexanoate:NADP oxidoreductase (rxn03455_c0), EC 1.2.1.63
   H2O + NADP + 6-Oxohexanoate <-> 2 H+ + NADPH + Adipate  (cytosol)
   Genes: NC_011144_1_1842046_1843410 or NC_011144_1_2827533_2826115 or NC_011144_1_3263137_3261725

3. 1,2-Dichloroethane halidohydrolase (rxn03596_c0), EC 3.8.1.5
   H2O + Dutch liquid <-> H+ + Cl- + 2-Chloroethanol  (cytosol)
   Genes: NC_011144_1_2547398_2548288

4. trans-1,3-Dichloropropene chlorohydrolase (rxn03668_c0), EC 3.8.1.5
   H2O + trans-1,3-Dichloropropene <-> H+ + Cl- + trans-3-Chloro-2-propene-1-ol  (cytosol)
   Genes: NC_011144_1_2547398_2548288

5. cis-1,3-Dichloropropene chlorohydrolase (rxn03669_c0), EC 3.8.1.5
   H2O + cis-1,3-Dichloropropene <-> H+ + Cl- + cis-3-Chloro-2-propene-1-ol  (cytosol)
   Genes: NC_011144_1_2547398_2548288

6. 1,3,4,6-Tetrachloro-1,4-cyclohexadiene chlorohydrolase (rxn03670_c0), EC 3.8.1.5
   H2O + 1,3,4,6-Tetrachloro-1,4-cyclohexadiene <-> H+ + Cl- + 2,4,5-Trichloro-2,5-cyclohexadiene-1-ol  (cytosol)
   Genes: NC_011144_1_2547398_2548288

7. rxn03671 (rxn03671_c0), EC 3.8.1.5
   H2O + 2,4,5-Trichloro-2,5-cyclohexadiene-1-ol <-> H+ + Cl- + 2,5-Dichloro-2,5-cyclohexadiene-1,4-diol  (cytosol)
   Genes: NC_011144_1_2547398_2548288

8. beta-hexachlorocyclohexane halidohydrolase (rxn07484_c0), EC 3.8.1.5
   H2O + beta-BHC <-> H+ + Cl- + beta-2,3,4,5,6-Pentachlorocyclohexanol  (cytosol)
   Genes: NC_011144_1_2547398_2548288

9. beta-2,3,4,5,6-Pentachlorocyclohexanol halidohydrolase (rxn07485_c0), EC 3.8.1.5
   H2O + beta-2,3,4,5,6-Pentachlorocyclohexanol <-> H+ + Cl- + beta-2,3,5,6-Tetrachloro-1,4-cyclohexanediol  (cytosol)
   Genes: NC_011144_1_2547398_2548288

Genes: NC_011144_1_1842034_1843413, NC_011144_1_2233684_2232263, NC_011144_1_2827572_2826115, NC_011144_1_3263137_3261725, NC_011144_1_1842046_1843410, NC_011144_1_2827533_2826115, NC_011144_1_2547398_2548288